blankName (saracardoso/Metabolic_Models): Fructose and mannose metabolism
Organism: Homo sapiens
17 reactions and 27 genes.

- ATP + glyceraldehyde => ADP + GAP + H+ in the cytosol. MAR00454 (EC 2.7.1.28), no gene assigned. PMID 12125098. Closed in the default model.
- D-glucitol + NAD+ <=> fructose + H+ + NADH in the cytosol. MAR04315 (EC 1.1.1.14), encoded by SORD.
- ATP + fructose => ADP + fructose-6-phosphate + H+ in the cytosol. MAR04319 (EC 2.7.1.1), encoded by HKDC1 or HK1 or HK2 or HK3. PMID 16906315, 7061426, 7150652, 8717435. Closed in the default model.
- ATP + fructose-6-phosphate => ADP + fructose-2,6-bisphosphate + H+ in the cytosol. MAR04297 (EC 2.7.1.105), encoded by PFKFB4 or PFKFB2 or PFKFB1 or PFKFB3. PMID 7506254, 7688733. Closed in the default model.
- fructose-2,6-bisphosphate + H2O => fructose-6-phosphate + Pi in the cytosol. MAR04706 (EC 3.1.3.46, 3.1.3.11), encoded by TIGAR or DLX4 or PFKFB4 or PFKFB2 or PFKFB1 or PFKFB3. PMID 11245921, 12379646, 15170386, 15581487, 16316985, 2837207. Closed in the default model.
- fructose-6-phosphate <=> mannose-6-phosphate in the cytosol. MAR04383 (EC 5.3.1.8), encoded by MPI. PMID 10571009, 12231825, 15033941, 2085314, 7702210, 8381960.
- mannose-6-phosphate => mannose-1-phosphate in the cytosol. MAR04385 (EC 5.4.2.8), encoded by POLR3H or PMM1 or PMM2. PMID 10593562, 12889654, 15361947.
- GDP + H+ + mannose-1-phosphate => GDP-mannose + Pi in the cytosol. MAR04386 (EC 2.7.7.22, 2.7.7.13), encoded by GMPPA or RNF123 or GMPPB or AMIGO3. PMID 13876695.
- GDP-mannose => GDP-4-dehydro-6-deoxy-D-mannose + H2O in the cytosol. MAR04399 (EC 4.2.1.47), encoded by GMDS. PMID 9893952.
- GDP-4-dehydro-6-deoxy-D-mannose + H+ + NADH => GDP-L-fucose + NAD+ in the cytosol. MAR04400 (EC 1.1.1.271), encoded by GFUS. PMID 10410995, 2428310, 9603974.
- GDP-L-fucose + PPi <=> GTP + H+ + L-fucose-1-phosphate in the cytosol. MAR04401 (EC 2.7.7.30), encoded by TNNI3K or FPGT or FPGT-TNNI3K. PMID 5646162, 6251080.
- 6-deoxy-L-galactose + ATP <=> ADP + H+ + L-fucose-1-phosphate in the cytosol. MAR04402 (EC 2.7.1.52), encoded by FCSK. PMID 12056818, 12413479.
- GDP-4-dehydro-6-deoxy-D-mannose + H+ + NADPH => GDP-L-fucose + NADP+ in the cytosol. MAR08768 (EC 1.1.1.271), encoded by GFUS.
- GTP + H+ + mannose-1-phosphate => GDP-mannose + PPi in the cytosol. MAR04387 (EC 2.7.7.13), encoded by GMPPA or GMPPB or AMIGO3. PMID 10025667, 8549746, 9451026. Closed in the default model.
- D-glucitol + NADP+ <=> glucose + H+ + NADPH in the cytosol. MAR04316 (EC 1.1.1.21), encoded by AKR1B1 or AKR1B10.
- ATP + mannose => ADP + H+ + mannose-6-phosphate in the cytosol. MAR04490 (EC 2.7.1.1), encoded by HKDC1 or HK1 or HK2 or HK3. PMID 16906315, 7061426, 7150652, 8717435. Closed in the default model.
- D-glucitol + NAD+ => glucose + H+ + NADH in the cytosol. Aldehyde Reductase (EC 1.1.1.21), no gene assigned. PMID 9537432. Closed in the default model.